Glycine, serine and threonine metabolism in Lactobacillus johnsonii (strain FI9785)
Subsystem of Path2Models BMID000000141107, a genome-scale metabolic model of Lactobacillus johnsonii (strain FI9785). It holds 8 reactions and 25 genes.
The model assigns no subsystems; reactions are grouped by the KEGG pathway of their KEGG reaction, so a group may be only a fragment of its pathway. Arrows are two-way because the pipeline did not curate directions.

1. 2-Phospho-D-glycerate 2,3-phosphomutase (MNXR4195_i), EC 5.4.2.1, 5.4.2.4
   3-phospho-D-glycerate <=> 2-phospho-D-glycerate  (intracellular)
   Genes: FI9785_1217 or FI9785_1622 or FI9785_1688 or FI9785_1689 or FI9785_233 or FI9785_402 or FI9785_407 or FI9785_963 or MetaCyc_GJ95_341_MONOMER or MetaCyc_GJ95_172_MONOMER or MetaCyc_GJ95_346_MONOMER or MetaCyc_GJ95_899_MONOMER or MetaCyc_GJ95_1147_MONOMER or MetaCyc_GJ95_1588_MONOMER

2. ATP:(R)-glycerate 3-phosphotransferase (MNXR2756_i), EC 2.7.1.31
   H(+) + 3-phospho-D-glycerate + ADP <=> D-glycerate + ATP  (intracellular)
   Genes: FI9785_935

3. ATP:L-aspartate 4-phosphotransferase (MNXR861_i), EC 2.7.2.4
   ATP + L-aspartate(1-) <=> 4-phosphonato-L-aspartic acid(2-) + ADP  (intracellular)
   Genes: FI9785_1065 or MetaCyc_GJ95_1000_MONOMER

4. L-Aspartate-4-semialdehyde:NADP+ oxidoreductase (phosphorylating) (MNXR832_i), EC 1.2.1.11
   H(+) + 4-phosphonato-L-aspartic acid(2-) + NADPH <=> L-aspartate 4-semialdehyde + NADP(+) + phosphate  (intracellular)
   Genes: FI9785_1058 or MetaCyc_GJ95_993_MONOMER

5. L-serine ammonia-lyase (MNXR4812_i), EC 4.2.1.13, 4.3.1.15, 4.3.1.17, 4.3.1.19
   NH4(+) + pyruvate <=> L-serine  (intracellular)
   Genes: FI9785_881 or FI9785_882 or MetaCyc_GJ95_821_MONOMER or MetaCyc_GJ95_822_MONOMER

6. 5,10-Methylenetetrahydrofolate:glycine hydroxymethyltransferase (MNXR2619_i), EC 2.1.2.1
   (6R)-5,10-methylenetetrahydrofolate + H2O + glycine <=> L-serine + (6S)-5,6,7,8-tetrahydrofolate  (intracellular)
   Genes: FI9785_326 or MetaCyc_GJ95_263_MONOMER

7. L-Serine:glyoxylate aminotransferase (MNXR5465_i), EC 2.6.1.45
   L-serine + glyoxylate <=> glycine + 3-hydroxypyruvate  (intracellular)
   Genes: FI9785_326

8. S-aminomethyldihydrolipoylprotein:(6S)-tetrahydrofolate aminomethyltransferase (ammonia-forming) (MNXR55550_i), EC 2.1.2.10
   NH4(+) + dihydrolipoylprotein + (6R)-5,10-methylenetetrahydrofolate <=> (6S)-5,6,7,8-tetrahydrofolate + S(8)-aminomethyldihydrolipoylprotein  (intracellular)
   Genes: FI9785_326

Genes: FI9785_1217, FI9785_1622, FI9785_1688, FI9785_1689, FI9785_233, FI9785_402, FI9785_407, FI9785_963, MetaCyc_GJ95_341_MONOMER, MetaCyc_GJ95_172_MONOMER, MetaCyc_GJ95_346_MONOMER, MetaCyc_GJ95_899_MONOMER, MetaCyc_GJ95_1147_MONOMER, MetaCyc_GJ95_1588_MONOMER, FI9785_935, FI9785_1065, MetaCyc_GJ95_1000_MONOMER, FI9785_326, MetaCyc_GJ95_263_MONOMER, FI9785_1058, MetaCyc_GJ95_993_MONOMER, FI9785_881, FI9785_882, MetaCyc_GJ95_821_MONOMER, MetaCyc_GJ95_822_MONOMER